TBepi3207_SEED_model (joshamilton/Hamilton_acI_2017): One carbon pool by folate
Organism: an organism or community that the file does not name
5 reactions and 4 genes.
The model file names no subsystems; reactions are grouped by the subsystem or pathway that their identifiers have in BiGG, VMH, KEGG or MetaCyc, so a group may be only a fragment of its pathway.

1. 5-methyltetrahydrofolate:NADP+ oxidoreductase, EC 1.7.99.5
   NADP + 5-Methyltetrahydrofolate <=> H+ + 5-10-Methylenetetrahydrofolate + NADPH  (cytosol_0)
   Genes: TBepi3207_CDS_1967

2. 5-methyltetrahydrofolate:NAD+ oxidoreductase, EC 1.5.1.20
   5-Methyltetrahydrofolate + NAD <=> H+ + NADH + 5-10-Methylenetetrahydrofolate  (cytosol_0)
   Genes: TBepi3207_CDS_1967

3. 5,10-methylenetetrahydrofolate:NADP+ oxidoreductase, EC 1.5.1.5
   NADP + 5-10-Methylenetetrahydrofolate <=> 5-10-Methenyltetrahydrofolate + NADPH  (cytosol_0)
   Genes: TBepi3207_CDS_2415 and TBepi3207_CDS_2415

4. 5,10-Methenyltetrahydrofolate 5-hydrolase(decyclizing), EC 3.5.4.9
   H2O + 5-10-Methenyltetrahydrofolate <=> 10-Formyltetrahydrofolate + H+  (cytosol_0)
   Genes: TBepi3207_CDS_2415 and TBepi3207_CDS_2415

5. 5-Formyltetrahydrofolate cyclo-ligase (ADP-forming), EC 6.3.3.2
   ATP + 5-Formyltetrahydrofolate => 5-10-Methenyltetrahydrofolate + Phosphate + ADP  (cytosol_0)
   Genes: TBepi3207_CDS_2481 or TBepi3207_CDS_2442

Genes: TBepi3207_CDS_1967, TBepi3207_CDS_2415, TBepi3207_CDS_2481, TBepi3207_CDS_2442